Reactions with no subsystem in an organism or community that the file does not name
Subsystem of MEintmetabat1363Balanced (celawson87/reverseEcology), a genome-scale metabolic model of an organism or community that the file does not name. It holds 8 reactions and 8 genes.

1. UDP-N-acetylmuramoyl-L-alanyl-D-glutamyl-meso-2,6-, EC 6.3.2.10, 6.3.2.15
   ATP + UDP-N-acetylmuramoyl-L-alanyl-D-gamma-glutamyl-meso-2-6-diaminopimelate + Ala-Ala -> ADP + H+ + Phosphate + UDP-N-acetylmuramoyl-L-alanyl-D-glutamyl-6-carboxy-L-lysyl-D-alanyl- D-alanine  (cytoplasm)
   Genes: kb|g.236098.CDS.680

2. Spermidine-ABC transport, EC 3.6.3.31
   ATP [cytoplasm] + H2O [cytoplasm] + Spermidine [extracellular] -> ADP [cytoplasm] + H+ [cytoplasm] + Phosphate [cytoplasm] + Spermidine [cytoplasm]
   Genes: kb|g.236098.CDS.376 and kb|g.236098.CDS.484 and kb|g.236098.CDS.375 and unknown genes and kb|g.236098.CDS.374

3. L-Proline-ABC transport, EC 3.6.3.22
   ATP [cytoplasm] + H2O [cytoplasm] + L-Proline [extracellular] -> ADP [cytoplasm] + H+ [cytoplasm] + Phosphate [cytoplasm] + L-Proline [cytoplasm]
   Genes: kb|g.236098.CDS.256

4. cadmium transport out via ABC system, EC 3.6.3.3, 3.6.3.46, 3.A.3.-.-
   ATP [cytoplasm] + H2O [cytoplasm] + Cd2+ [cytoplasm] -> ADP [cytoplasm] + H+ [cytoplasm] + Phosphate [cytoplasm] + Cd2+ [extracellular]
   Genes: kb|g.236098.CDS.876

5. cytosine transport in via proton symport
   H+ [extracellular] + Cytosine [extracellular] <-> H+ [cytoplasm] + Cytosine [cytoplasm]
   Genes: kb|g.236098.CDS.453

6. Mercury (Hg+2) ABC transporter
   ATP [cytoplasm] + H2O [cytoplasm] + Hg2+ [cytoplasm] -> ADP [cytoplasm] + H+ [cytoplasm] + Phosphate [cytoplasm] + Hg2+ [extracellular]
   Genes: kb|g.236098.CDS.876

7. Lead (Pb+2) ABC transporter
   ATP [cytoplasm] + H2O [cytoplasm] + Pb [cytoplasm] -> ADP [cytoplasm] + H+ [cytoplasm] + Phosphate [cytoplasm] + Pb [extracellular]
   Genes: kb|g.236098.CDS.876

8. Putrescine-ABC transport, EC 3.6.3.31
   ATP [cytoplasm] + H2O [cytoplasm] + Putrescine [extracellular] -> ADP [cytoplasm] + H+ [cytoplasm] + Phosphate [cytoplasm] + Putrescine [cytoplasm]
   Genes: kb|g.236098.CDS.376 and kb|g.236098.CDS.484 and kb|g.236098.CDS.375 and unknown genes and kb|g.236098.CDS.374